guanosine deoxyribonucleotides de novo biosynthesis II in an organism or community that the file does not name
Subsystem of SRR22360822_bin.19 (ParkinsonLab/Chicken_microbiome), a genome-scale metabolic model of an organism or community that the file does not name. It holds 12 reactions and 1 gene.

1. ATP:2'-deoxy-5-hydroxymethylcytidine-5'-diphosphate phosphotransferase (rxn00107_c0), EC 2.7.4.6
   ATP + 2'-Deoxy-5-hydroxymethylcytidine-5'-diphosphate <=> ADP + 2'-Deoxy-5-hydroxymethylcytidine-5'-triphosphate  (cytosol)
   Genes: k141_153188_1663_2286

2. ATP:UDP phosphotransferase (rxn00117_c0), EC 2.7.4.6
   ATP + UDP <=> ADP + UTP  (cytosol)
   Genes: k141_153188_1663_2286

3. ATP:GDP phosphotransferase (rxn00237_c0), EC 2.7.4.6
   ATP + GDP <=> ADP + GTP  (cytosol)
   Genes: k141_153188_1663_2286

4. ATP:nucleoside-diphosphate phosphotransferase (rxn00238_c0), EC 2.7.4.6
   ATP + NDP <=> ADP + NTP  (cytosol)
   Genes: k141_153188_1663_2286

5. ATP:CDP phosphotransferase (rxn00409_c0), EC 2.7.4.6
   ATP + CDP <=> ADP + CTP  (cytosol)
   Genes: k141_153188_1663_2286

6. ATP:IDP phosphotransferase (rxn00515_c0), EC 2.7.4.6
   ATP + IDP <=> ADP + ITP  (cytosol)
   Genes: k141_153188_1663_2286

7. ATP:dADP phosphotransferase (rxn00839_c0), EC 2.7.4.6
   ATP + dADP <=> ADP + dATP  (cytosol)
   Genes: k141_153188_1663_2286

8. ATP:dGDP phosphotransferase (rxn01353_c0), EC 2.7.4.6
   ATP + dGDP <=> ADP + dGTP  (cytosol)
   Genes: k141_153188_1663_2286

9. ATP:dTDP phosphotransferase (rxn01512_c0), EC 2.7.4.6
   ATP + dTDP <=> ADP + TTP  (cytosol)
   Genes: k141_153188_1663_2286

10. ATP:dCDP phosphotransferase (rxn01673_c0), EC 2.7.4.6
   ATP + dCDP <=> ADP + dCTP  (cytosol)
   Genes: k141_153188_1663_2286

11. ATP:dUDP phosphotransferase (rxn01678_c0), EC 2.7.4.6
   ATP + dUDP <=> ADP + dUTP  (cytosol)
   Genes: k141_153188_1663_2286

12. ATP:dIDP phosphotransferase (rxn02517_c0), EC 2.7.4.6
   ATP + dIDP <=> ADP + dITP  (cytosol)
   Genes: k141_153188_1663_2286